# Biosynthesis of cofactors - Acidovorax carolinensis P3 (part 1 of 2)
KEGG pathway acis01240
Organism: Acidovorax carolinensis P3 (Prokaryotes > Bacteria > Betaproteobacteria > Acidovorax)
The steps and any description are KEGG's general ones. This genome's genes are matched to them by orthology.
Class: Pathway map

Pyrimidine ribonucleotide biosynthesis, UMP => UDP/UTP,CDP/CTP (module M00052, complete in this genome):
Step 1: UMP <=> UDP. ATP + UMP <=> ADP + UDP (R00158, EC 2.7.4.22). Catalysed by uridylate kinase: CBP35_05915.
Step 2: UDP <=> UTP. ATP + UDP <=> ADP + UTP (R00156, EC 2.7.4.6). Catalysed by nucleoside-diphosphate kinase: CBP35_05605.
Step 3: UTP => CTP. ATP + UTP + Ammonia <=> ADP + Orthophosphate + CTP (R00571, EC 6.3.4.2). Catalysed by CTP synthase: pyrG (CBP35_05330). Alternatively: ATP + UTP + L-Glutamine + H2O <=> ADP + Orthophosphate + CTP + L-Glutamate (R00573, EC 6.3.4.2). Catalysed by CTP synthase: pyrG.
Step 4: CTP <=> CDP. ATP + CDP <=> ADP + CTP (R00570, EC 2.7.4.6). Catalysed by nucleoside-diphosphate kinase: CBP35_05605.

Coenzyme A biosynthesis, pantothenate => CoA (module M00120, complete in this genome):
Step 1: Pantothenate => D-4'-Phosphopantothenate. ATP + Pantothenate <=> ADP + D-4'-Phosphopantothenate (R03018, EC 2.7.1.33). Catalysed by type III pantothenate kinase: CBP35_15980.
Step 2: D-4'-Phosphopantothenate => (R)-4'-Phosphopantothenoyl-L-cysteine. CTP + D-4'-Phosphopantothenate + L-Cysteine <=> CMP + Diphosphate + (R)-4'-Phosphopantothenoyl-L-cysteine (R04231, EC 6.3.2.5). Catalysed by phosphopantothenoylcysteine decarboxylase / phosphopantothenate---cysteine ligase: CBP35_05335.
Step 3: (R)-4'-Phosphopantothenoyl-L-cysteine => Pantetheine 4'-phosphate. (R)-4'-Phosphopantothenoyl-L-cysteine <=> Pantetheine 4'-phosphate + CO2 (R03269, EC 4.1.1.36). Catalysed by phosphopantothenoylcysteine decarboxylase / phosphopantothenate---cysteine ligase: CBP35_05335.
Step 4: Pantetheine 4'-phosphate => Dephospho-CoA. ATP + Pantetheine 4'-phosphate <=> Diphosphate + Dephospho-CoA (R03035, EC 2.7.7.3). Catalysed by pantetheine-phosphate adenylyltransferase: CBP35_14465.
Step 5: Dephospho-CoA => CoA. ATP + Dephospho-CoA <=> ADP + CoA (R00130, EC 2.7.1.24). Catalysed by dephospho-CoA kinase: CBP35_03455.

Molybdenum cofactor biosynthesis, GTP => molybdenum cofactor (module M00880, complete in this genome):
Step 1: GTP => (8S)-3',8-Cyclo-7,8-dihydroguanosine 5'-triphosphate. GTP + S-Adenosyl-L-methionine + Reduced acceptor <=> (8S)-3',8-Cyclo-7,8-dihydroguanosine 5'-triphosphate + 5'-Deoxyadenosine + L-Methionine + Acceptor (R09394, EC 4.1.99.22). Catalysed by GTP 3',8-cyclase: CBP35_06270.
Step 2: (8S)-3',8-Cyclo-7,8-dihydroguanosine 5'-triphosphate => Precursor Z. (8S)-3',8-Cyclo-7,8-dihydroguanosine 5'-triphosphate + H2O <=> Precursor Z + Diphosphate (R11372, EC 4.6.1.17). Catalysed by cyclic pyranopterin monophosphate synthase: CBP35_00230.
Step 3: Precursor Z => Molybdopterin. Precursor Z + 2 Thiocarboxy-[sulfur-carrier protein] <=> Molybdopterin + 2 Sulfur-carrier protein (R09395, EC 2.8.1.12). Catalysed by molybdopterin synthase catalytic subunit: CBP35_04845.
Step 4: Molybdopterin => Adenylated molybdopterin. ATP + Molybdopterin <=> Diphosphate + Adenylated molybdopterin (R09726, EC 2.7.7.75). Catalysed by molybdopterin adenylyltransferase: CBP35_12520.
Step 5: Adenylated molybdopterin => Molybdoenzyme molybdenum cofactor. Adenylated molybdopterin + Molybdate <=> Molybdoenzyme molybdenum cofactor + AMP + H2O (R09735, EC 2.10.1.1). Catalysed by molybdopterin molybdotransferase: CBP35_04815.

Adenine ribonucleotide biosynthesis, IMP => ADP,ATP (module M00049, complete in this genome):
Step 1: IMP => N6-(1,2-Dicarboxyethyl)-AMP. GTP + IMP + L-Aspartate <=> GDP + Orthophosphate + N6-(1,2-Dicarboxyethyl)-AMP (R01135, EC 6.3.4.4). Catalysed by adenylosuccinate synthase: CBP35_05680.
Step 2: N6-(1,2-Dicarboxyethyl)-AMP => AMP. N6-(1,2-Dicarboxyethyl)-AMP <=> Fumarate + AMP (R01083, EC 4.3.2.2). Catalysed by adenylosuccinate lyase: CBP35_00270.
Step 3: AMP => ADP. ATP + AMP <=> 2 ADP (R00127, EC 2.7.4.3). Catalysed by adenylate kinase: CBP35_09855.
Step 4: ADP => ATP. ATP + NDP <=> ADP + Nucleoside triphosphate (R00331, EC 2.7.4.6). Catalysed by nucleoside-diphosphate kinase: CBP35_05605.

Lipoic acid biosynthesis, plants and bacteria, octanoyl-ACP => dihydrolipoyl-E2/H (module M00881, complete in this genome):
Step 1: Octanoyl-[acp] => [Lipoyl-carrier protein E2]-N6-octanoyl-L-lysine. Octanoyl-[acp] + Lipoyl-carrier protein E2 <=> [Lipoyl-carrier protein E2]-N6-octanoyl-L-lysine + Acyl-carrier protein (R12427, EC 2.3.1.181). Catalysed by lipoyl(octanoyl) transferase: CBP35_17400.
Step 2: [Lipoyl-carrier protein E2]-N6-octanoyl-L-lysine => Enzyme N6-(dihydrolipoyl)lysine. [Lipoyl-carrier protein E2]-N6-octanoyl-L-lysine + [Fe-S] cluster scaffold protein carrying a [4Fe-4S]2+ cluster + 2 S-Adenosyl-L-methionine + 2 Reduced [2Fe-2S] ferredoxin + 8 H+ <=> Enzyme N6-(dihydrolipoyl)lysine + [Fe-S] cluster scaffold protein + 2 Hydrogen sulfide + 4 Fe2+ + 2 L-Methionine + 2 5'-Deoxyadenosine + 2 Oxidized [2Fe-2S] ferredoxin (R12423, EC 2.8.1.8). Catalysed by lipoyl synthase: CBP35_17405.
Step 3: From the substrate of step 1: Octanoyl-[acp] => [Glycine cleavage system H]-N6-octanoyl-L-lysine. Octanoyl-[acp] + Glycine cleavage system H <=> [Glycine cleavage system H]-N6-octanoyl-L-lysine + Acyl-carrier protein (R12428, EC 2.3.1.181). Catalysed by lipoyl(octanoyl) transferase: CBP35_17400.
Step 4: [Glycine cleavage system H]-N6-octanoyl-L-lysine => Dihydrolipoylprotein. [Glycine cleavage system H]-N6-octanoyl-L-lysine + [Fe-S] cluster scaffold protein carrying a [4Fe-4S]2+ cluster + 2 S-Adenosyl-L-methionine + 2 Reduced [2Fe-2S] ferredoxin + 8 H+ <=> Dihydrolipoylprotein + [Fe-S] cluster scaffold protein + 2 Hydrogen sulfide + 4 Fe2+ + 2 L-Methionine + 2 5'-Deoxyadenosine + 2 Oxidized [2Fe-2S] ferredoxin (R12424, EC 2.8.1.8). Catalysed by lipoyl synthase: CBP35_17405.

Glutathione biosynthesis, glutamate => glutathione (module M00118, complete in this genome):
Step 1: L-Glutamate => gamma-L-Glutamyl-L-cysteine. ATP + L-Glutamate + L-Cysteine <=> ADP + Orthophosphate + gamma-L-Glutamyl-L-cysteine (R00894, EC 6.3.2.2). Catalysed by glutamate---cysteine ligase: CBP35_01095, CBP35_12100.
Step 2: gamma-L-Glutamyl-L-cysteine => Glutathione. ATP + gamma-L-Glutamyl-L-cysteine + Glycine <=> ADP + Orthophosphate + Glutathione (R00497, EC 6.3.2.3). Catalysed by glutathione synthase: CBP35_01110.

Heme biosynthesis, plants and bacteria, glutamate => heme (module M00121, partly present):
Step 1: L-Glutamate => L-Glutamyl-tRNA(Glu). tRNA(Glu) + L-Glutamate + ATP <=> L-Glutamyl-tRNA(Glu) + Diphosphate + AMP (R05578, EC 6.1.1.17). Catalysed by glutamyl-tRNA synthetase: CBP35_06680.
Step 2: L-Glutamyl-tRNA(Glu) => (S)-4-Amino-5-oxopentanoate. L-Glutamyl-tRNA(Glu) + NADPH + H+ <=> (S)-4-Amino-5-oxopentanoate + tRNA(Glu) + NADP+ (R04109, EC 1.2.1.70). Catalysed by glutamyl-tRNA reductase: CBP35_03570.
Step 3: (S)-4-Amino-5-oxopentanoate => 5-Aminolevulinate. 5-Aminolevulinate <=> (S)-4-Amino-5-oxopentanoate (R02272, EC 5.4.3.8). Catalysed by glutamate-1-semialdehyde 2,1-aminomutase: CBP35_14805.
Step 4: 5-Aminolevulinate => Porphobilinogen. 2 5-Aminolevulinate <=> Porphobilinogen + 2 H2O (R00036, EC 4.2.1.24). Catalysed by porphobilinogen synthase: CBP35_17560.
Step 5: Porphobilinogen => Hydroxymethylbilane. 4 Porphobilinogen + H2O <=> Hydroxymethylbilane + 4 Ammonia (R00084, EC 2.5.1.61). Catalysed by hydroxymethylbilane synthase: CBP35_12835.
Step 6: Hydroxymethylbilane => Uroporphyrinogen III. Hydroxymethylbilane <=> Uroporphyrinogen III + H2O (R03165, EC 4.2.1.75). Catalysed by uroporphyrinogen-III synthase: CBP35_12840.
Step 7: Uroporphyrinogen III => Coproporphyrinogen III. Uroporphyrinogen III <=> Coproporphyrinogen III + 4 CO2 (R03197, EC 4.1.1.37). Catalysed by uroporphyrinogen decarboxylase: CBP35_02045.
Step 8: Coproporphyrinogen III => Protoporphyrinogen IX. Coproporphyrinogen III + Oxygen <=> Protoporphyrinogen IX + 2 CO2 + 2 H2O (R03220, EC 1.3.3.3). Catalysed by coproporphyrinogen III oxidase: CBP35_09965. Alternatively: Coproporphyrinogen III + 2 S-Adenosyl-L-methionine <=> Protoporphyrinogen IX + 2 CO2 + 2 L-Methionine + 2 5'-Deoxyadenosine (R06895, EC 1.3.98.3). Catalysed by oxygen-independent coproporphyrinogen III oxidase: CBP35_10705.
Step 9: Protoporphyrinogen IX => Protoporphyrin. Protoporphyrinogen IX + 3 Acceptor <=> Protoporphyrin + 3 Reduced acceptor (R12605, EC 1.3.99.-). Catalysed by protoporphyrinogen IX oxidase: CBP35_17555.
Step 10: Protoporphyrin => Heme. Reaction R00310. No gene is listed for this step.

Cobalamin biosynthesis, anaerobic, uroporphyrinogen III => sirohydrochlorin => cobyrinate a,c-diamide (module M00924, partly present):
Step 1: Uroporphyrinogen III => Precorrin 2. 2 S-Adenosyl-L-methionine + Uroporphyrinogen III <=> 2 S-Adenosyl-L-homocysteine + Precorrin 2 (R03194, EC 2.1.1.107). Catalysed by uroporphyrin-III C-methyltransferase: CBP35_12465, CBP35_16170, CBP35_19055; uroporphyrin-III C-methyltransferase: CBP35_12845.
Step 2: Precorrin 2 => Sirohydrochlorin. Reaction R03947. No gene is listed for this step.
Step 3: Sirohydrochlorin => Cobalt-sirohydrochlorin. Sirohydrochlorin + Cobalt ion <=> Cobalt-sirohydrochlorin + 2 H+ (R05807, EC 4.99.1.3). Catalysed by sirohydrochlorin cobaltochelatase: CBP35_09905, CBP35_19100.
Step 4: Cobalt-sirohydrochlorin => Cobalt-factor III. Cobalt-sirohydrochlorin + S-Adenosyl-L-methionine <=> Cobalt-factor III + S-Adenosyl-L-homocysteine (R05808, EC 2.1.1.151). Catalysed by precorrin-2/cobalt-factor-2 C20-methyltransferase: CBP35_19080.
Step 5: Cobalt-factor III => Cobalt-precorrin 4. S-Adenosyl-L-methionine + Cobalt-factor III + Reduced acceptor <=> S-Adenosyl-L-homocysteine + Cobalt-precorrin 4 + Acceptor (R11580, EC 2.1.1.272). Catalysed by precorrin-3B C17-methyltransferase / cobalt-factor III methyltransferase: CBP35_19065.
Step 6: Cobalt-precorrin 4 => Cobalt-precorrin 5A. Reaction R05810. No gene is listed for this step.
Step 7: Cobalt-precorrin 5A => Cobalt-precorrin 5B. Cobalt-precorrin 5A + H2O <=> Cobalt-precorrin 5B + Acetaldehyde (R07772, EC 3.7.1.12). Catalysed by cobalt-precorrin 5A hydrolase: CBP35_19075.
Step 8: Cobalt-precorrin 5B => Cobalt-precorrin 6. Cobalt-precorrin 5B + S-Adenosyl-L-methionine <=> Cobalt-precorrin 6 + S-Adenosyl-L-homocysteine (R07773, EC 2.1.1.195). Catalysed by cobalt-precorrin-5B (C1)-methyltransferase: CBP35_19090.
Step 9: Cobalt-precorrin 6 => Cobalt-dihydro-precorrin 6. Reaction R05812. No gene is listed for this step.
Step 10: Cobalt-dihydro-precorrin 6 => Cobalt-precorrin 7. Cobalt-dihydro-precorrin 6 + S-Adenosyl-L-methionine <=> Cobalt-precorrin 7 + S-Adenosyl-L-homocysteine + CO2 (R07774, EC 2.1.1.196). Catalysed by precorrin-6B C5,15-methyltransferase / cobalt-precorrin-6B C5,C15-methyltransferase: CBP35_19085.
Step 11: Cobalt-precorrin 7 => Cobalt-precorrin 8. Cobalt-precorrin 7 + S-Adenosyl-L-methionine <=> Cobalt-precorrin 8 + S-Adenosyl-L-homocysteine (R07775, EC 2.1.1.289). Catalysed by precorrin-6B C5,15-methyltransferase / cobalt-precorrin-6B C5,C15-methyltransferase: CBP35_19085.
Step 12: Cobalt-precorrin 8 <=> Cobyrinate (R05814, EC 5.4.99.60). Catalysed by precorrin-8X/cobalt-precorrin-8 methylmutase: CBP35_19095.
Step 13: Cobyrinate => Cob(II)yrinate a,c diamide. Cobyrinate + 2 L-Glutamine + 2 ATP + 2 H2O <=> Cob(II)yrinate a,c diamide + 2 L-Glutamate + 2 ADP + 2 Orthophosphate (R05815, EC 6.3.5.11). Catalysed by cobyrinic acid a,c-diamide synthase: CBP35_10665.

Cobalamin biosynthesis, cobyrinate a,c-diamide => cobalamin (module M00122, partly present):
Step 1: Cob(II)yrinate a,c diamide => Adenosyl cobyrinate a,c diamide. 2 ATP + 2 Cob(II)yrinate a,c diamide + [Reduced NADPH---hemoprotein reductase] <=> 2 Triphosphate + 2 Adenosyl cobyrinate a,c diamide + [Oxidized NADPH---hemoprotein reductase] (R12184, EC 2.5.1.17). Catalysed by cob(I)alamin adenosyltransferase: CBP35_18615; cob(I)alamin adenosyltransferase: CBP35_10625.
Step 2: Adenosyl cobyrinate a,c diamide => Adenosyl cobyrinate hexaamide. Adenosyl cobyrinate a,c diamide + 4 L-Glutamine + 4 ATP + 4 H2O <=> Adenosyl cobyrinate hexaamide + 4 L-Glutamate + 4 Orthophosphate + 4 ADP (R05225, EC 6.3.5.10). Catalysed by adenosylcobyric acid synthase: CBP35_10605.
Step 3: Adenosyl cobyrinate hexaamide => Adenosyl cobinamide. ATP + Adenosyl cobyrinate hexaamide + (R)-1-Aminopropan-2-ol <=> ADP + Orthophosphate + Adenosyl cobinamide (R07302, EC 6.3.1.10). Catalysed by adenosylcobinamide-phosphate synthase: CBP35_04255.
Step 4: Adenosyl cobinamide => Adenosyl cobinamide phosphate. Adenosyl cobinamide + ATP <=> Adenosyl cobinamide phosphate + ADP (R05221, EC 2.7.1.156). Catalysed by adenosylcobinamide kinase / adenosylcobinamide-phosphate guanylyltransferase: CBP35_10660. Alternatively: Adenosyl cobinamide + GTP <=> Adenosyl cobinamide phosphate + GDP (R06558, EC 2.7.1.156). Catalysed by adenosylcobinamide kinase / adenosylcobinamide-phosphate guanylyltransferase: CBP35_10660.
* Alternative to steps 3-4: Adenosyl cobyrinate hexaamide => Adenosyl cobinamide phosphate. Adenosyl cobyrinate hexaamide + D-1-Aminopropan-2-ol O-phosphate + ATP <=> Adenosyl cobinamide phosphate + ADP + Orthophosphate (R06529, EC 6.3.1.10). Catalysed by adenosylcobinamide-phosphate synthase: CBP35_04255.
Step 5: Adenosyl cobinamide phosphate => Adenosine-GDP-cobinamide. Adenosyl cobinamide phosphate + GTP <=> Adenosine-GDP-cobinamide + Diphosphate (R05222, EC 2.7.7.62). Catalysed by adenosylcobinamide kinase / adenosylcobinamide-phosphate guanylyltransferase: CBP35_10660.
Step 6: New starting compound: Dimethylbenzimidazole => N1-(5-Phospho-alpha-D-ribosyl)-5,6-dimethylbenzimidazole. Nicotinate D-ribonucleotide + Dimethylbenzimidazole <=> Nicotinate + N1-(5-Phospho-alpha-D-ribosyl)-5,6-dimethylbenzimidazole + H+ (R04148, EC 2.4.2.21). Catalysed by nicotinate-nucleotide--dimethylbenzimidazole phosphoribosyltransferase: CBP35_10600.
Step 7: N1-(5-Phospho-alpha-D-ribosyl)-5,6-dimethylbenzimidazole => alpha-Ribazole. N1-(5-Phospho-alpha-D-ribosyl)-5,6-dimethylbenzimidazole + H2O <=> alpha-Ribazole + Orthophosphate (R04594, EC 3.1.3.73). Catalysed by alpha-ribazole phosphatase: CBP35_15380.
Step 8: Adenosine-GDP-cobinamide + alpha-Ribazole => Cobamide coenzyme. Reaction R05223. No gene is listed for this step.

Riboflavin biosynthesis, plants and bacteria, GTP => riboflavin/FMN/FAD (module M00125, partly present):
Step 1: GTP => 2,5-Diamino-6-(5-phospho-D-ribosylamino)pyrimidin-4(3H)-one. GTP + 4 H2O <=> Formate + 2,5-Diamino-6-(5-phospho-D-ribosylamino)pyrimidin-4(3H)-one + 2 Orthophosphate (R00425, EC 3.5.4.25). Catalysed by 3,4-dihydroxy 2-butanone 4-phosphate synthase / GTP cyclohydrolase II: CBP35_12130.
Step 2: 2,5-Diamino-6-(5-phospho-D-ribosylamino)pyrimidin-4(3H)-one => 5-Amino-6-(5'-phosphoribosylamino)uracil. 2,5-Diamino-6-(5-phospho-D-ribosylamino)pyrimidin-4(3H)-one + H2O <=> 5-Amino-6-(5'-phosphoribosylamino)uracil + Ammonia (R03459, EC 3.5.4.26). Catalysed by diaminohydroxyphosphoribosylaminopyrimidine deaminase / 5-amino-6-(5-phosphoribosylamino)uracil reductase: CBP35_04955.
Step 3: 5-Amino-6-(5'-phosphoribosylamino)uracil => 5-Amino-6-(5'-phospho-D-ribitylamino)uracil. 5-Amino-6-(5'-phospho-D-ribitylamino)uracil + NADP+ <=> 5-Amino-6-(5'-phosphoribosylamino)uracil + NADPH + H+ (R03458, EC 1.1.1.193). Catalysed by diaminohydroxyphosphoribosylaminopyrimidine deaminase / 5-amino-6-(5-phosphoribosylamino)uracil reductase: CBP35_04955.
Step 4: 5-Amino-6-(5'-phospho-D-ribitylamino)uracil => 5-Amino-6-(1-D-ribitylamino)uracil. Reaction R07280. No gene is listed for this step.
Step 5: New starting compound: D-Ribulose 5-phosphate => L-3,4-Dihydroxybutan-2-one 4-phosphate. D-Ribulose 5-phosphate <=> L-3,4-Dihydroxybutan-2-one 4-phosphate + Formate (R07281, EC 4.1.99.12). Catalysed by 3,4-dihydroxy 2-butanone 4-phosphate synthase / GTP cyclohydrolase II: CBP35_12130.
Step 6: 5-Amino-6-(1-D-ribitylamino)uracil + L-3,4-Dihydroxybutan-2-one 4-phosphate => 6,7-Dimethyl-8-(D-ribityl)lumazine. 5-Amino-6-(1-D-ribitylamino)uracil + L-3,4-Dihydroxybutan-2-one 4-phosphate <=> 6,7-Dimethyl-8-(D-ribityl)lumazine + 2 H2O + Orthophosphate (R04457, EC 2.5.1.78). Catalysed by 6,7-dimethyl-8-ribityllumazine synthase: CBP35_12135.
Step 7: 6,7-Dimethyl-8-(D-ribityl)lumazine => Riboflavin. 2 6,7-Dimethyl-8-(D-ribityl)lumazine <=> Riboflavin + 5-Amino-6-(1-D-ribitylamino)uracil (R00066, EC 2.5.1.9). Catalysed by riboflavin synthase: CBP35_00545.
Step 8: Riboflavin => FMN. ATP + Riboflavin <=> ADP + FMN (R00549, EC 2.7.1.26). Catalysed by riboflavin kinase / FMN adenylyltransferase: CBP35_04100.
Step 9: FMN => FAD. ATP + FMN <=> Diphosphate + FAD (R00161, EC 2.7.7.2). Catalysed by riboflavin kinase / FMN adenylyltransferase: CBP35_04100.

Tetrahydrofolate biosynthesis, GTP => THF (module M00126, partly present):
Step 1: GTP => Formamidopyrimidine nucleoside triphosphate. GTP + H2O <=> Formamidopyrimidine nucleoside triphosphate (R00428, EC 3.5.4.16). Catalysed by GTP cyclohydrolase IA: CBP35_03700.
Step 2: Formamidopyrimidine nucleoside triphosphate => 2,5-Diaminopyrimidine nucleoside triphosphate. Formamidopyrimidine nucleoside triphosphate + H2O <=> 2,5-Diaminopyrimidine nucleoside triphosphate + Formate (R05046, EC 3.5.4.16). Catalysed by GTP cyclohydrolase IA: CBP35_03700.
Step 3: 2,5-Diaminopyrimidine nucleoside triphosphate <=> 2,5-Diamino-6-(5'-triphosphoryl-3',4'-trihydroxy-2'-oxopentyl)-amino-4-oxopyrimidine (R05048, EC 3.5.4.16). Catalysed by GTP cyclohydrolase IA: CBP35_03700.
Step 4: 2,5-Diamino-6-(5'-triphosphoryl-3',4'-trihydroxy-2'-oxopentyl)-amino-4-oxopyrimidine => 7,8-Dihydroneopterin 3'-triphosphate. 7,8-Dihydroneopterin 3'-triphosphate + H2O <=> 2,5-Diamino-6-(5'-triphosphoryl-3',4'-trihydroxy-2'-oxopentyl)-amino-4-oxopyrimidine (R04639, EC 3.5.4.16). Catalysed by GTP cyclohydrolase IA: CBP35_03700.
Step 5: 7,8-Dihydroneopterin 3'-triphosphate => Dihydroneopterin phosphate. 7,8-Dihydroneopterin 3'-triphosphate + H2O <=> Dihydroneopterin phosphate + Diphosphate (R04638, EC 3.6.1.67). Catalysed by dihydroneopterin triphosphate diphosphatase: CBP35_03685.
Step 6: Dihydroneopterin phosphate => 7,8-Dihydroneopterin. Reaction R04621. No gene is listed for this step.
* Alternative to steps 5-6: 7,8-Dihydroneopterin 3'-triphosphate => 7,8-Dihydroneopterin. 7,8-Dihydroneopterin 3'-triphosphate + 3 H2O <=> 7,8-Dihydroneopterin + 3 Orthophosphate (R04620, EC 3.1.3.1). Catalysed by alkaline phosphatase D: CBP35_05560, CBP35_14810.
Step 7: 7,8-Dihydroneopterin => 6-(Hydroxymethyl)-7,8-dihydropterin. 7,8-Dihydroneopterin <=> Glycolaldehyde + 6-(Hydroxymethyl)-7,8-dihydropterin (R03504, EC 4.1.2.25). Catalysed by 7,8-dihydroneopterin aldolase/epimerase/oxygenase: CBP35_16140.
Step 8: 6-(Hydroxymethyl)-7,8-dihydropterin => 6-Hydroxymethyl-7,8-dihydropterin diphosphate. ATP + 6-(Hydroxymethyl)-7,8-dihydropterin <=> AMP + 6-Hydroxymethyl-7,8-dihydropterin diphosphate (R03503, EC 2.7.6.3). Catalysed by 2-amino-4-hydroxy-6-hydroxymethyldihydropteridine diphosphokinase: CBP35_13610.
Step 9: From the product of step 7: 6-(Hydroxymethyl)-7,8-dihydropterin => Dihydropteroate. 6-(Hydroxymethyl)-7,8-dihydropterin + 4-Aminobenzoate <=> Dihydropteroate + H2O (R03066, EC 2.5.1.15). Catalysed by dihydropteroate synthase: CBP35_06025.
Step 10: From the product of step 8: 6-Hydroxymethyl-7,8-dihydropterin diphosphate => Dihydropteroate. 6-Hydroxymethyl-7,8-dihydropterin diphosphate + 4-Aminobenzoate <=> Diphosphate + Dihydropteroate (R03067, EC 2.5.1.15). Catalysed by dihydropteroate synthase: CBP35_06025.
Step 11: Dihydropteroate => Dihydrofolate. Reaction R02237. No gene is listed for this step.
Step 12: Dihydrofolate <=> Tetrahydrofolate. Tetrahydrofolate + NAD+ <=> Dihydrofolate + NADH + H+ (R00936, EC 1.5.1.3). Catalysed by dihydrofolate reductase: CBP35_05775. Alternatively: Tetrahydrofolate + NADP+ <=> Dihydrofolate + NADPH + H+ (R00939, EC 1.5.1.3). Catalysed by dihydrofolate reductase: CBP35_05775.

Ubiquinone biosynthesis, O2-independent, prokaryotes, chorismate (+ polyprenyl-PP) => ubiquinol (module M00989, partly present):
Step 1: Chorismate <=> 4-Hydroxybenzoate. Reaction R01302. No gene is listed for this step.
Step 2: 4-Hydroxybenzoate + all-trans-Polyprenyl diphosphate => 4-Hydroxy-3-polyprenylbenzoate. all-trans-Polyprenyl diphosphate + 4-Hydroxybenzoate <=> 4-Hydroxy-3-polyprenylbenzoate + Diphosphate (R05000, EC 2.5.1.39). Catalysed by 4-hydroxybenzoate polyprenyltransferase: CBP35_01685.
Step 3: 4-Hydroxy-3-polyprenylbenzoate => 2-Polyprenylphenol. 2-Polyprenylphenol + CO2 <=> 4-Hydroxy-3-polyprenylbenzoate (R04985, EC 4.1.1.98). Catalysed by 4-hydroxy-3-polyprenylbenzoate decarboxylase: CBP35_00175; flavin prenyltransferase: CBP35_00170.
Step 4: 2-Polyprenylphenol => 2-Polyprenyl-6-hydroxyphenol. 2-Polyprenylphenol + Prephenate + Acceptor <=> 2-Polyprenyl-6-hydroxyphenol + Phenylpyruvate + CO2 + Reduced acceptor (R13439, EC 1.97.1.15). Catalysed by 2-(all-trans-polyprenyl)phenol 6-hydroxylase (prephenate) UbiU: CBP35_00150; 2-(all-trans-polyprenyl)phenol 6-hydroxylase (prephenate) UbiV: CBP35_00155.
